# Cardiolipin Biosynthesis CL(18:0/22:5(7Z,10Z,13Z,16Z,19Z)/18:2(9Z,12Z)/20:5(5Z,8Z,11Z,14Z,17Z)) (SMP0651416)

Organism: Rattus norvegicus
Category: Metabolite Pathway / Metabolic

## Summary
Cardiolipin (CL) is an important component of the inner mitochondrial membrane where it constitutes about 20% of the total lipid composition. It is essential for the optimal function of numerous enzymes that are involved in mitochondrial energy metabolism (Wikipedia). Cardiolipin biosynthesis occurs mainly in the mitochondria, but there also exists an alternative synthesis route for CDP-diacylglycerol that takes place in the endoplasmic reticulum. This second route may supplement this pathway. All membrane-localized enzymes are coloured dark green in the image. First, dihydroxyacetone phosphate (or glycerone phosphate) from glycolysis is used by the cytosolic enzyme glycerol-3-phosphate dehydrogenase [NAD(+)] to synthesize sn-glycerol 3-phosphate. Second, the mitochondrial outer membrane enzyme glycerol-3-phosphate acyltransferase esterifies an acyl-group to the sn-1 position of sn-glycerol 3-phosphate to form 1-acyl-sn-glycerol 3-phosphate (lysophosphatidic acid or LPA). Third, the enzyme 1-acyl-sn-glycerol-3-phosphate acyltransferase converts LPA into phosphatidic acid (PA or 1,2-diacyl-sn-glycerol 3-phosphate) by esterifying an acyl-group to the sn-2 position of the glycerol backbone. PA is then transferred to the inner mitochondrial membrane to continue cardiolipin synthesis. Fourth, magnesium-dependent phosphatidate cytidylyltransferase catalyzes the conversion of PA into CDP-diacylglycerol. Fifth, CDP-diacylglycerol--glycerol-3-phosphate 3-phosphatidyltransferase synthesizes phosphatidylglycerophosphate (PGP). Sixth, phosphatidylglycerophosphatase and protein-tyrosine phosphatase dephosphorylates PGP to form phosphatidylglycerol (PG). Last, cardiolipin synthase catalyzes the synthesis of cardiolipin by transferring a phosphatidyl group from a second CDP-diacylglycerol to PG. It requires a divalent metal cation cofactor.

## References
PMID 15057822, PMID 22673903, PMID 15489334, PMID 15632090